Phenazine biosynthesis - Roseovarius sp. THAF27
KEGG pathway roh00405
Organism: Roseovarius sp. THAF27 (Prokaryotes > Bacteria > Alphaproteobacteria > Roseovarius)
The steps and any description are KEGG's general ones. This genome's genes are matched to them by orthology.
Class: Metabolism > Biosynthesis of other secondary metabolites

[Reactions]
- Chorismate => Anthranilate. Chorismate + L-Glutamine <=> Anthranilate + Pyruvate + L-Glutamate (R00986, EC 4.1.3.27). Catalysed by anthranilate synthase component I: trpE (FIU89_08790); anthranilate synthase component II: trpG (FIU89_08770).
